SRR9220420.asm1 (Gibbons-Lab/2021_microbiome_course_data): Transport, Outer Membrane Porin
Organism: an organism or community that the file does not name
71 reactions and 1 gene.
The model file names no subsystems; reactions are grouped by the subsystem or pathway that their identifiers have in BiGG, VMH, KEGG or MetaCyc, so a group may be only a fragment of its pathway.

1. 5-Dehydro-D-gluconate transport via diffusion (extracellular to periplasm) (5DGLCNtex)
   5-Dehydro-D-gluconate [extracellular space] ⇌ 5-Dehydro-D-gluconate [periplasm]

2. N-Acetyl-D-glucosamine transport via diffusion (extracellular to periplasm) (ACGAtex)
   N-Acetyl-D-glucosamine [extracellular space] ⇌ N-Acetyl-D-glucosamine [periplasm]

3. N-acetyl-D-mannosamine transport via diffusion (extracellular to periplasm) (ACMANAtex)
   N-Acetyl-D-mannosamine [extracellular space] ⇌ N-Acetyl-D-mannosamine [periplasm]

4. N-acetylmuramate transport via diffusion (extracellular to periplasm) (ACMUMtex)
   N-Acetylmuramate [extracellular space] → N-Acetylmuramate [periplasm]

5. Adenine transport via diffusion (extracellular to periplasm) (ADEtex)
   Adenine [extracellular space] ⇌ Adenine [periplasm]

6. AEP transport via diffusion extracellular to periplasm (AEPtex)
   2-Aminoethylphosphonate [extracellular space] ⇌ 2-Aminoethylphosphonate [periplasm]

7. L-alanine transport via diffusion (extracellular to periplasm) (ALAtex)
   L-Alanine [extracellular space] ⇌ L-Alanine [periplasm]

8. Allose transport via diffusion (extracellular to periplasm) (ALLtex)
   D-Allose [extracellular space] ⇌ D-Allose [periplasm]

9. GlcNAc-anhMurNAc transport via diffusion (extracellular to periplasm) (ANHGMtex)
   N-Acetyl-D-glucosamine(anhydrous)N-Acetylmuramic acid [extracellular space] ⇌ N-Acetyl-D-glucosamine(anhydrous)N-Acetylmuramic acid [periplasm]

10. Arbutin transport via diffusion (extracellular to periplasm) (ARBTtex)
   Arbutin [extracellular space] → Arbutin [periplasm]

11. L-arginine transport via diffusion (extracellular to periplasm) (ARGtex)
   L-Arginine [extracellular space] ⇌ L-Arginine [periplasm]

12. L-asparagine transport via diffusion (extracellular to periplasm) (ASNtex)
   L-Asparagine [extracellular space] ⇌ L-Asparagine [periplasm]

13. Calcium (Ca+2) transport via diffusion (extracellular to periplasm) (CA2tex), EC 3.6.3.8
   Calcium [extracellular space] ⇌ Calcium [periplasm]

14. Cadmium (Cd+2) transport via diffusion (extracellular to periplasm) (CD2tex)
   Cadmium [extracellular space] ⇌ Cadmium [periplasm]

15. Choline transport via diffusion (extracellular to periplasm) (CHLtex)
   Choline [extracellular space] ⇌ Choline [periplasm]

16. Chitobiose transport via diffusion (extracellular to periplasm) (CHTBStex)
   N,N'-diacetylchitobiose [extracellular space] ⇌ N,N'-diacetylchitobiose [periplasm]

17. Cellobiose transport transport via diffusion extracellular to periplasm (CLBtex)
   Cellobiose [extracellular space] ⇌ Cellobiose [periplasm]

18. Chloride (Cl-1) transport via diffusion (extracellular to periplasm) (CLtex)
   Chloride [extracellular space] ⇌ Chloride [periplasm]

19. Chloramphenicol transport via diffusion (extracellular to periplasm) (CMtex)
   Chloramphenicol [extracellular space] ⇌ Chloramphenicol [periplasm]

20. CO2 transport via diffusion (extracellular to periplasm) (CO2tex)
   CO2 [extracellular space] ⇌ CO2 [periplasm]
   Genes: none (spontaneous)

21. L-carnitine transport via diffusion (extracellular to periplasm) (CRNtex)
   L-Carnitine [extracellular space] ⇌ L-Carnitine [periplasm]

22. 1,5-Diaminopentane transport via diffusion (extracellular to periplasm) (DAPtex)
   1,5-Diaminopentane [extracellular space] ⇌ 1,5-Diaminopentane [periplasm]

23. 2-dehydro-3-deoxy-D-gluconate transport via diffusion (extracellular to periplasm) (DDGLCNtex)
   2-Dehydro-3-deoxy-D-gluconate [extracellular space] ⇌ 2-Dehydro-3-deoxy-D-gluconate [periplasm]

24. Dimethyl sulfoxide transport via diffusion (extracellular to periplasm) (DMSOtex)
   Dimethyl sulfoxide [extracellular space] ⇌ Dimethyl sulfoxide [periplasm]

25. Dimethyl sulfide transport via diffusion (extracellular to periplasm) (DMStex)
   Dimethyl sulfide [extracellular space] ⇌ Dimethyl sulfide [periplasm]

26. Iron (II) transport via diffusion (extracellular to periplasm) (FE2tex)
   Fe2+ [extracellular space] ⇌ Fe2+ [periplasm]
   Genes: k141_25_17

27. D-fructuronate transport via diffusion (extracellular) (FRUURtex)
   D-Fructuronate [extracellular space] ⇌ D-Fructuronate [periplasm]

28. D-fructose transport via diffusion (extracellular to periplasm) (FRUtex)
   D-Fructose [extracellular space] ⇌ D-Fructose [periplasm]

29. D-glucosamine transport via diffusion (extracellular to periplasm) (GAMtex)
   D-Glucosamine [extracellular space] ⇌ D-Glucosamine [periplasm]

30. D-gluconate transport via diffusion (extracellular to periplasm) (GLCNtex)
   D-Gluconate [extracellular space] ⇌ D-Gluconate [periplasm]

31. D-glucuronat transport via diffusion (extracellular to periplasm) (GLCURtex)
   D-Glucuronate [extracellular space] ⇌ D-Glucuronate [periplasm]

32. L-glutamine transport via diffusion (extracellular to periplasm) (GLNtex)
   L-Glutamine [extracellular space] ⇌ L-Glutamine [periplasm]

33. Glycerol-3-phosphate transport via diffusion (extracellular to periplasm) (GLYC3Ptex)
   Glycerol 3-phosphate [extracellular space] ⇌ Glycerol 3-phosphate [periplasm]

34. Glycine transport via diffusion (extracellular to periplasm) (GLYtex)
   Glycine [extracellular space] ⇌ Glycine [periplasm]

35. H2O transport via diffusion (extracellular to periplasm) (H2Otex)
   H2O [extracellular space] ⇌ H2O [periplasm]
   Genes: none (spontaneous)

36. H2s transport via diffusion (extracellular to periplasm) (H2Stex)
   Hydrogen sulfide [extracellular space] ⇌ Hydrogen sulfide [periplasm]

37. L-histidine transport via diffusion (extracellular to periplasm) (HIStex)
   L-Histidine [extracellular space] ⇌ L-Histidine [periplasm]

38. L-idonate transport via diffusion (extracellular to periplasm) (IDONtex)
   L-Idonate [extracellular space] ⇌ L-Idonate [periplasm]

39. L-isoleucine transport via diffusion (extracellular to periplasm) (ILEtex)
   L-Isoleucine [extracellular space] ⇌ L-Isoleucine [periplasm]

40. Indole transport via diffusion (extracellular to periplasm) (INDOLEtex)
   Indole [extracellular space] ⇌ Indole [periplasm]

41. L-alanyl-L-glutamate transport via diffusion (extracellular to periplasm) (LALALGLUtex)
   L-alanine-L-glutamate [extracellular space] ⇌ L-alanine-L-glutamate [periplasm]

42. 2-O-alpha-mannosyl-D-glycerate transport via diffusion (extracellular to periplasm) (MANGLYCtex)
   2(alpha-D-Mannosyl)-D-glycerate [extracellular space] ⇌ 2(alpha-D-Mannosyl)-D-glycerate [periplasm]

43. D-mannose transport via diffusion (extracellular to periplasm) (MANtex)
   D-Mannose [extracellular space] ⇌ D-Mannose [periplasm]

44. Melibiose transport via diffusion (extracellular to periplasm) (MELIBtex)
   Melibiose [extracellular space] ⇌ Melibiose [periplasm]

45. L-methionine transport via diffusion (extracellular to periplasm) (METtex)
   L-Methionine [extracellular space] ⇌ L-Methionine [periplasm]

46. Magnesium (Mg+2) transport via diffusion (extracellular to periplasm) (MG2tex)
   Magnesium [extracellular space] ⇌ Magnesium [periplasm]

47. Ammonia transport via diffusion (extracellular to periplasm) (NH4tex)
   Ammonium [extracellular space] ⇌ Ammonium [periplasm]
   Genes: none (spontaneous)

48. Nitrate transport via diffusion (extracellular to periplasm) (NO3tex)
   Nitrate [extracellular space] ⇌ Nitrate [periplasm]

49. Oxygen transport via diffusion (extracellular to periplasm) (O2tex)
   O2 [extracellular space] ⇌ O2 [periplasm]
   Genes: none (spontaneous)

50. Ornithine transport via diffusion (extracellular to periplasm) (ORNtex)
   Ornithine [extracellular space] ⇌ Ornithine [periplasm]

51. Phenethylacetaldehyde transport via diffusion (extracellular to periplasm) (PACALDtex)
   Phenylacetaldehyde [extracellular space] ⇌ Phenylacetaldehyde [periplasm]

52. Phenethylamine transport via diffusion (extracellular to periplasm) (PEAMNtex)
   Phenethylamine [extracellular space] ⇌ Phenethylamine [periplasm]

53. L-Prolinylglycine transport via diffusion (extracellular to periplasm) (PROGLYtex)
   L-Prolinylglycine [extracellular space] ⇌ L-Prolinylglycine [periplasm]

54. L-proline transport via diffusion (extracellular to periplasm) (PROtex)
   L-Proline [extracellular space] ⇌ L-Proline [periplasm]

55. Putrescine transport via diffusion (extracellular to periplasm) (PTRCtex)
   Putrescine [extracellular space] ⇌ Putrescine [periplasm]

56. Raffinose transport transport via diffusion extracellular to periplasm (RAFFtex)
   Raffinose [extracellular space] ⇌ Raffinose [periplasm]

57. Ribose transport via diffusion (extracellular to periplasm) (RIBtex)
   D-Ribose [extracellular space] ⇌ D-Ribose [periplasm]

58. Selenate transport via diffusion (extracellular to periplasm) (SELtex)
   Selenate [extracellular space] ⇌ Selenate [periplasm]

59. L-serine transport via diffusion (extracellular to periplasm) (SERtex)
   L-Serine [extracellular space] ⇌ L-Serine [periplasm]

60. Selenite transport via diffusion (extracellular to periplasm) (SLNTtex)
   Selenite [extracellular space] ⇌ Selenite [periplasm]

61. Sulfate transport via diffusion (extracellular to periplasm) (SO4tex)
   Sulfate [extracellular space] ⇌ Sulfate [periplasm]

62. Sucrose transport transport via diffusion (extracellular to periplasm) (SUCRtex)
   Sucrose [extracellular space] ⇌ Sucrose [periplasm]

63. D Tagatose transport via diffusion extracellular to periplasm (TAGtex)
   D-Tagatose [extracellular space] ⇌ D-Tagatose [periplasm]

64. Tetrathionate transport via diffusion extracellular to periplasm (TETtex)
   Tetrathionate [extracellular space] ⇌ Tetrathionate [periplasm]

65. L-threonine transport via diffusion (extracellular to periplasm) (THRtex)
   L-Threonine [extracellular space] ⇌ L-Threonine [periplasm]

66. Trimethylamine N-oxide transport via diffusion (extracellular to periplasm) (TMAOtex)
   Trimethylamine N-oxide [extracellular space] ⇌ Trimethylamine N-oxide [periplasm]

67. Trimethylamine transport via diffusion (extracellular to periplasm) (TMAtex)
   Trimethylamine [extracellular space] ⇌ Trimethylamine [periplasm]

68. Trehalose transport via diffusion (extracellular to periplasm) (TREtex)
   Trehalose [extracellular space] ⇌ Trehalose [periplasm]

69. Tetracycline transport via diffusion (extracellular to periplasm) (TTRCYCtex)
   Tetracycline [extracellular space] ⇌ Tetracycline [periplasm]

70. Uracil transport via diffusion (extracellular to periplasm) (URAtex)
   Uracil [extracellular space] ⇌ Uracil [periplasm]

71. L-valine transport via diffusion (extracellular to periplasm) (VALtex)
   L-Valine [extracellular space] ⇌ L-Valine [periplasm]